A KEGG organism pathway
Organism: Alcanivorax sp. NBRC 101098 (Prokaryotes > Bacteria > other Gammaproteobacteria > Alcanivorax)
Genes are placed on KEGG's reference pathway by orthology. The organism may not use every step.

## Reactions
* L-Selenocysteine => L-Alanine + Hydrogen selenide. L-Selenocysteine + Reduced acceptor <=> Hydrogen selenide + L-Alanine + Acceptor (R03599, EC 4.4.1.16). Catalysed by cysteine desulfurase / selenocysteine lyase: AS19_19330.
* Hydrogen selenide => Selenophosphoric acid. ATP + Hydrogen selenide + H2O <=> AMP + Selenophosphoric acid + Orthophosphate (R03595, EC 2.7.9.3). Catalysed by selenide, water dikinase: AS19_17810.
* Selenate => Adenylyl selenate. ATP + Selenate <=> Diphosphate + Adenylyl selenate (R04929, EC 2.7.7.4). Catalysed by sulfate adenylyltransferase: AS19_07520.
* Selenohomocysteine => L-Selenomethionine. Selenohomocysteine + 5-Methyltetrahydropteroyltri-L-glutamate <=> L-Selenomethionine + Tetrahydropteroyltri-L-glutamate (R09365, EC 2.1.1.13, 2.1.1.14). Catalysed by 5-methyltetrahydrofolate--homocysteine methyltransferase: AS19_13960; 5-methyltetrahydropteroyltriglutamate--homocysteine methyltransferase: AS19_09120.
* L-Selenomethionine => Selenomethionyl-tRNA(Met). ATP + L-Selenomethionine + tRNA(Met) <=> AMP + Diphosphate + Selenomethionyl-tRNA(Met) (R04773, EC 6.1.1.10). Catalysed by methionyl-tRNA synthetase: AS19_16530.
* Selenite => Hydrogen selenide. Hydrogen selenide + 3 NADP+ + 3 H2O <=> Selenite + 3 NADPH + 5 H+ (R03596, EC 1.8.1.9). Catalysed by thioredoxin reductase (NADPH): AS19_13610.
* Methylselenic acid => Methaneselenol. 2 NADPH + 2 H+ + Methylselenic acid <=> 2 NADP+ + 2 H2O + Methaneselenol (R09372, EC 1.8.1.9). Catalysed by thioredoxin reductase (NADPH): AS19_13610.

This pathway is Selenocompound metabolism - Alcanivorax sp. NBRC 101098.
KEGG pathway aln00450
Class: Metabolism > Metabolism of other amino acids
